Pathway: Fatty acid biosynthesis - Paenibacillus sp. JNUCC32
KEGG pathway pajn00061
Organism: Paenibacillus sp. JNUCC32 (Prokaryotes > Bacteria > Bacilli > Paenibacillus)
The steps and any description are KEGG's general ones. This genome's genes are matched to them by orthology.
Only part of this genome's gene assignments is listed here.
Class: Metabolism > Lipid metabolism

## Fatty acid biosynthesis, elongation (module M00083, complete in this genome)
Step 1: Acetyl-[acyl-carrier protein] + Malonyl-[acyl-carrier protein] => Acetoacetyl-[acp]. Acetyl-[acyl-carrier protein] + Malonyl-[acyl-carrier protein] <=> Acetoacetyl-[acp] + CO2 + Acyl-carrier protein (R04355, EC 2.3.1.179). Catalysed by 3-oxoacyl-[acyl-carrier-protein] synthase II: fabF (JNUCC32_04705), fabF (JNUCC32_22900).
Step 2: Acetoacetyl-[acp] <=> (3R)-3-Hydroxybutanoyl-[acyl-carrier protein]. (3R)-3-Hydroxybutanoyl-[acyl-carrier protein] + NADP+ <=> Acetoacetyl-[acp] + NADPH + H+ (R04533, EC 1.1.1.100). Catalysed by 3-oxoacyl-[acyl-carrier protein] reductase: JNUCC32_01005, fabG (JNUCC32_04695).
Step 3: (3R)-3-Hydroxybutanoyl-[acyl-carrier protein] <=> But-2-enoyl-[acyl-carrier protein]. (3R)-3-Hydroxybutanoyl-[acyl-carrier protein] <=> But-2-enoyl-[acyl-carrier protein] + H2O (R04428, EC 4.2.1.59). Catalysed by 3-hydroxyacyl-[acyl-carrier-protein] dehydratase: fabZ (JNUCC32_27300).
Step 4: But-2-enoyl-[acyl-carrier protein] <=> Butyryl-[acp]. Reaction R04429 or R04430.
Step 5: Butyryl-[acp] + Malonyl-[acyl-carrier protein] => 3-Oxohexanoyl-[acp]. Butyryl-[acp] + Malonyl-[acyl-carrier protein] <=> 3-Oxohexanoyl-[acp] + CO2 + Acyl-carrier protein (R04952, EC 2.3.1.179). Catalysed by 3-oxoacyl-[acyl-carrier-protein] synthase II: fabF.
Step 6: 3-Oxohexanoyl-[acp] <=> (3R)-3-Hydroxyhexanoyl-[acyl-carrier protein]. (3R)-3-Hydroxyhexanoyl-[acyl-carrier protein] + NADP+ <=> 3-Oxohexanoyl-[acp] + NADPH + H+ (R04953, EC 1.1.1.100). Catalysed by 3-oxoacyl-[acyl-carrier protein] reductase: JNUCC32_01005, fabG.
Step 7: (3R)-3-Hydroxyhexanoyl-[acyl-carrier protein] <=> trans-Hex-2-enoyl-[acp]. (3R)-3-Hydroxyhexanoyl-[acyl-carrier protein] <=> trans-Hex-2-enoyl-[acp] + H2O (R04954, EC 4.2.1.59). Catalysed by 3-hydroxyacyl-[acyl-carrier-protein] dehydratase: fabZ.
Step 8: trans-Hex-2-enoyl-[acp] <=> Hexanoyl-[acp]. Reaction R04955 or R04956.
Step 9: Hexanoyl-[acp] + Malonyl-[acyl-carrier protein] => 3-Oxooctanoyl-[acp]. Hexanoyl-[acp] + Malonyl-[acyl-carrier protein] <=> 3-Oxooctanoyl-[acp] + CO2 + Acyl-carrier protein (R04957, EC 2.3.1.179). Catalysed by 3-oxoacyl-[acyl-carrier-protein] synthase II: fabF.
Step 10: 3-Oxooctanoyl-[acp] <=> (3R)-3-Hydroxyoctanoyl-[acyl-carrier protein]. (3R)-3-Hydroxyoctanoyl-[acyl-carrier protein] + NADP+ <=> 3-Oxooctanoyl-[acp] + NADPH + H+ (R04536, EC 1.1.1.100). Catalysed by 3-oxoacyl-[acyl-carrier protein] reductase: JNUCC32_01005, fabG.
Step 11: (3R)-3-Hydroxyoctanoyl-[acyl-carrier protein] <=> trans-Oct-2-enoyl-[acp]. (3R)-3-Hydroxyoctanoyl-[acyl-carrier protein] <=> trans-Oct-2-enoyl-[acp] + H2O (R04537, EC 4.2.1.59). Catalysed by 3-hydroxyacyl-[acyl-carrier-protein] dehydratase: fabZ.
Step 12: trans-Oct-2-enoyl-[acp] <=> Octanoyl-[acp]. Reaction R04958 or R04959.
Step 13: Octanoyl-[acp] + Malonyl-[acyl-carrier protein] => 3-Oxodecanoyl-[acp]. Octanoyl-[acp] + Malonyl-[acyl-carrier protein] <=> 3-Oxodecanoyl-[acp] + CO2 + Acyl-carrier protein (R04960, EC 2.3.1.179). Catalysed by 3-oxoacyl-[acyl-carrier-protein] synthase II: fabF.
Step 14: 3-Oxodecanoyl-[acp] <=> (3R)-3-Hydroxydecanoyl-[acyl-carrier protein]. (3R)-3-Hydroxydecanoyl-[acyl-carrier protein] + NADP+ <=> 3-Oxodecanoyl-[acp] + NADPH (R04534, EC 1.1.1.100). Catalysed by 3-oxoacyl-[acyl-carrier protein] reductase: JNUCC32_01005, fabG.
Step 15: (3R)-3-Hydroxydecanoyl-[acyl-carrier protein] <=> trans-Dec-2-enoyl-[acp]. (3R)-3-Hydroxydecanoyl-[acyl-carrier protein] <=> trans-Dec-2-enoyl-[acp] + H2O (R04535, EC 4.2.1.59). Catalysed by 3-hydroxyacyl-[acyl-carrier-protein] dehydratase: fabZ.
Step 16: trans-Dec-2-enoyl-[acp] <=> Decanoyl-[acp]. Reaction R04961 or R04962.
Step 17: Decanoyl-[acp] + Malonyl-[acyl-carrier protein] => 3-Oxododecanoyl-[acp]. Decanoyl-[acp] + Malonyl-[acyl-carrier protein] <=> 3-Oxododecanoyl-[acp] + CO2 + Acyl-carrier protein (R04963, EC 2.3.1.179). Catalysed by 3-oxoacyl-[acyl-carrier-protein] synthase II: fabF.
Step 18: 3-Oxododecanoyl-[acp] <=> (3R)-3-Hydroxydodecanoyl-[acyl-carrier protein]. (3R)-3-Hydroxydodecanoyl-[acyl-carrier protein] + NADP+ <=> 3-Oxododecanoyl-[acp] + NADPH + H+ (R04964, EC 1.1.1.100). Catalysed by 3-oxoacyl-[acyl-carrier protein] reductase: JNUCC32_01005, fabG.
Step 19: (3R)-3-Hydroxydodecanoyl-[acyl-carrier protein] <=> trans-Dodec-2-enoyl-[acp]. (3R)-3-Hydroxydodecanoyl-[acyl-carrier protein] <=> trans-Dodec-2-enoyl-[acp] + H2O (R04965, EC 4.2.1.59). Catalysed by 3-hydroxyacyl-[acyl-carrier-protein] dehydratase: fabZ.
Step 20: trans-Dodec-2-enoyl-[acp] <=> Dodecanoyl-[acyl-carrier protein]. Reaction R04724 or R04725.
Step 21: Dodecanoyl-[acyl-carrier protein] + Malonyl-[acyl-carrier protein] => 3-Oxotetradecanoyl-[acp]. Dodecanoyl-[acyl-carrier protein] + Malonyl-[acyl-carrier protein] <=> 3-Oxotetradecanoyl-[acp] + CO2 + Acyl-carrier protein (R04726, EC 2.3.1.179). Catalysed by 3-oxoacyl-[acyl-carrier-protein] synthase II: fabF.
Step 22: 3-Oxotetradecanoyl-[acp] <=> (3R)-3-Hydroxytetradecanoyl-[acyl-carrier protein]. (3R)-3-Hydroxytetradecanoyl-[acyl-carrier protein] + NADP+ <=> 3-Oxotetradecanoyl-[acp] + NADPH + H+ (R04566, EC 1.1.1.100). Catalysed by 3-oxoacyl-[acyl-carrier protein] reductase: JNUCC32_01005, fabG.
Step 23: (3R)-3-Hydroxytetradecanoyl-[acyl-carrier protein] <=> trans-Tetradec-2-enoyl-[acp]. (3R)-3-Hydroxytetradecanoyl-[acyl-carrier protein] <=> trans-Tetradec-2-enoyl-[acp] + H2O (R04568, EC 4.2.1.59). Catalysed by 3-hydroxyacyl-[acyl-carrier-protein] dehydratase: fabZ.
Step 24: trans-Tetradec-2-enoyl-[acp] <=> Tetradecanoyl-[acp]. Reaction R04966 or R04967.
Step 25: Tetradecanoyl-[acp] + Malonyl-[acyl-carrier protein] => 3-Oxohexadecanoyl-[acp]. Tetradecanoyl-[acp] + Malonyl-[acyl-carrier protein] <=> 3-Oxohexadecanoyl-[acp] + CO2 + Acyl-carrier protein (R04968, EC 2.3.1.179). Catalysed by 3-oxoacyl-[acyl-carrier-protein] synthase II: fabF.
Step 26: 3-Oxohexadecanoyl-[acp] <=> (3R)-3-Hydroxypalmitoyl-[acyl-carrier protein]. (3R)-3-Hydroxypalmitoyl-[acyl-carrier protein] + NADP+ <=> 3-Oxohexadecanoyl-[acp] + NADPH + H+ (R04543, EC 1.1.1.100). Catalysed by 3-oxoacyl-[acyl-carrier protein] reductase: JNUCC32_01005, fabG.
Step 27: (3R)-3-Hydroxypalmitoyl-[acyl-carrier protein] <=> trans-Hexadec-2-enoyl-[acp]. (3R)-3-Hydroxypalmitoyl-[acyl-carrier protein] <=> trans-Hexadec-2-enoyl-[acp] + H2O (R04544, EC 4.2.1.59). Catalysed by 3-hydroxyacyl-[acyl-carrier-protein] dehydratase: fabZ.
Step 28: trans-Hexadec-2-enoyl-[acp] <=> Hexadecanoyl-[acp]. Reaction R04969 or R04970.

## Further reactions
* Acetyl-CoA <=> Malonyl-CoA. ATP + Acetyl-CoA + HCO3- <=> ADP + Orthophosphate + Malonyl-CoA (R00742, EC 6.4.1.2). Catalysed by acetyl-CoA carboxylase, biotin carboxylase subunit: accC (JNUCC32_14860); acetyl-CoA carboxylase biotin carboxyl carrier protein: accB (JNUCC32_14865).
* Malonyl-CoA => Malonyl-[acyl-carrier protein]. Malonyl-CoA + Acyl-carrier protein <=> CoA + Malonyl-[acyl-carrier protein] (R01626, EC 2.3.1.39). Catalysed by [acyl-carrier-protein] S-malonyltransferase: fabD (JNUCC32_04690).
* Hexadecanoic acid => Palmitoyl-CoA. ATP + Hexadecanoic acid + CoA <=> AMP + Palmitoyl-CoA + Diphosphate (R01280, EC 6.2.1.3). Catalysed by long-chain-fatty-acid---CoA ligase: JNUCC32_23740.
* Acyl-[acyl-carrier protein] + Malonyl-[acyl-carrier protein] => 3-Oxoacyl-[acyl-carrier protein]. Acyl-[acyl-carrier protein] + Malonyl-[acyl-carrier protein] <=> 3-Oxoacyl-[acyl-carrier protein] + CO2 + Acyl-carrier protein (R02768, EC 2.3.1.179). Catalysed by 3-oxoacyl-[acyl-carrier-protein] synthase II: fabF.
* 3-Oxoacyl-[acyl-carrier protein] <=> (3R)-3-Hydroxyacyl-[acyl-carrier protein]. (3R)-3-Hydroxyacyl-[acyl-carrier protein] + NADP+ <=> 3-Oxoacyl-[acyl-carrier protein] + NADPH + H+ (R02767, EC 1.1.1.100). Catalysed by 3-oxoacyl-[acyl-carrier protein] reductase: JNUCC32_01005, fabG.
* (3R)-3-Hydroxyacyl-[acyl-carrier protein] <=> trans-2,3-Dehydroacyl-[acyl-carrier protein]. (3R)-3-Hydroxyacyl-[acyl-carrier protein] <=> trans-2,3-Dehydroacyl-[acyl-carrier protein] + H2O (R10208, EC 4.2.1.59). Catalysed by 3-hydroxyacyl-[acyl-carrier-protein] dehydratase: fabZ.
* Hexadecanoyl-[acp] + Malonyl-[acyl-carrier protein] => 3-Oxostearoyl-[acp]. Hexadecanoyl-[acp] + Malonyl-[acyl-carrier protein] <=> 3-Oxostearoyl-[acp] + Acyl-carrier protein + CO2 (R07762, EC 2.3.1.179). Catalysed by 3-oxoacyl-[acyl-carrier-protein] synthase II: fabF.
* 3-Oxostearoyl-[acp] <=> (3R)-3-Hydroxyoctadecanoyl-[acyl-carrier protein]. 3-Oxostearoyl-[acp] + NADPH + H+ <=> (3R)-3-Hydroxyoctadecanoyl-[acyl-carrier protein] + NADP+ (R07763, EC 1.1.1.100). Catalysed by 3-oxoacyl-[acyl-carrier protein] reductase: JNUCC32_01005, fabG.
* (3R)-3-Hydroxyoctadecanoyl-[acyl-carrier protein] <=> (2E)-Octadecenoyl-[acp]. (3R)-3-Hydroxyoctadecanoyl-[acyl-carrier protein] <=> (2E)-Octadecenoyl-[acp] + H2O (R07764, EC 2.3.1.-, 4.2.1.-). Catalysed by 3-hydroxyacyl-[acyl-carrier-protein] dehydratase: fabZ.
* Long-chain fatty acid => Long-chain acyl-CoA. ATP + Long-chain fatty acid + CoA <=> AMP + Diphosphate + Long-chain acyl-CoA (R00390, EC 6.2.1.3). Catalysed by long-chain-fatty-acid---CoA ligase: JNUCC32_23740.

## Modules complete in this genome
* beta-Oxidation, acyl-CoA synthesis (M00086)
* Fatty acid biosynthesis, elongation (M00083)
